One subsystem of AGORA2 Escherichia coli KTE131, a genome-scale metabolic model of Escherichia coli KTE131, version 2.01: 23 reactions and 22 genes.

reaction | equation | compartment | EC | gene rule | PMID
Carbamoyl-Phosphate Synthase (Glutamine-Hydrolysing) | 2 ATP + L-glutamine + H2O + Bicarbonate -> 2 ADP + Carbamoyl phosphate + L-glutamate + 2 H+ + phosphate | cytosol | 6.3.5.5 | 1169385.3.67_4.peg or 1169385.3.68_1.peg | -
aspartate carbamoyltransferase | L-aspartate + Carbamoyl phosphate -> N-Carbamoyl-L-aspartate + H+ + phosphate | cytosol | 2.1.3.2 | 1169385.3.4510_5.peg | -
Dihydroorotase | (S)-dihydroorotate + H2O <-> N-Carbamoyl-L-aspartate + H+ | cytosol | 3.5.2.3 | 1169385.3.1114_6.peg | -
CTP Synthase (Glutamine) | ATP + L-glutamine + H2O + UTP -> ADP + CTP + L-glutamate + 2 H+ + phosphate | cytosol | 6.3.4.2 | 1169385.3.2877_19.peg | -
dihydoorotic acid dehydrogenase (quinone8) | (S)-dihydroorotate + Ubiquinone-8 -> Orotate + Ubiquinol-8 | cytosol | 1.3.5.2 | 1169385.3.1004_7.peg | -
Orotidine-5-phosphate pyrophosphate phosphoribosyltransferase | Orotate + 5-Phospho-alpha-D-ribose 1-diphosphate -> Orotidine 5-phosphate + Diphosphate | cytosol | 2.4.2.10 | 1169385.3.3821_13.peg | -
Orotidine-5-Phosphate Decarboxylase | H+ + Orotidine 5-phosphate -> CO2 + UMP | cytosol | 4.1.1.23 | 1169385.3.1385_14.peg | -
dihydroorotic acid (menaquinone-8) | (S)-dihydroorotate + Menaquinone 8 -> Menaquinol 8 + Orotate | cytosol | 1.3.5.2 | 1169385.3.1004_7.peg | -
Uridine Kinase (ATP:Uridine) | ATP + Uridine -> ADP + H+ + UMP | cytosol | 2.7.1.213, 2.7.1.48 | WIU_RS12690 or WP_001295424.1 or (WIU_RS09240 or WP_000808355.1) | -
cytidine kinase (dCTP:Cytidine) | Cytidine + dCTP -> CMP + dCDP + H+ | cytosol | 2.7.1.48 | WIU_RS12690 or (WP_000808355.1 or WIU_RS09240) | -
cytidine kinase (dUTP:Cytidine) | Cytidine + dUTP -> CMP + dUDP + H+ | cytosol | 2.7.1.48 | WIU_RS12690 or (WP_000808355.1 or WIU_RS09240) | -
cytidine kinase (dATP:Cytidine) | Cytidine + dATP -> CMP + dADP + H+ | cytosol | 2.7.1.48 | WIU_RS12690 or (WIU_RS09240 or WP_000808355.1) | -
cytidine kinase (dGTP:Cytidine) | Cytidine + dGTP -> CMP + dGDP + H+ | cytosol | 2.7.1.48 | WIU_RS12690 or (WP_000808355.1 or WIU_RS09240) | -
cytidine kinase (dTTP:Cytidine) | Cytidine + dTTP -> CMP + dTDP + H+ | cytosol | 2.7.1.48 | WIU_RS12690 or (WIU_RS09240 or WP_000808355.1) | -
uridine kinase (GTP:Uridine) | GTP + Uridine -> GDP + H+ + UMP | cytosol | 2.7.1.48 | WIU_RS12690 or WP_001295424.1 or (WP_000808355.1 or WIU_RS09240) | -
uridine kinase (ITP:Uridine) | ITP(3-) + Uridine -> H+ + IDP(3-) + UMP | cytosol | 2.7.1.48 | WIU_RS12690 or WP_001295424.1 or (WP_000808355.1 or WIU_RS09240) | -
uridine kinase (UTP:Uridine) | Uridine + UTP -> H+ + UDP + UMP | cytosol | 2.7.1.48 | WIU_RS12690 or (WP_000808355.1 or WIU_RS09240) | -
uridine kinase (dCTP:Uridine) | dCTP + Uridine -> dCDP + H+ + UMP | cytosol | 2.7.1.48 | WIU_RS12690 or (WIU_RS09240 or WP_000808355.1) | -
uridine kinase (dUTP:Uridine) | dUTP + Uridine -> dUDP + H+ + UMP | cytosol | 2.7.1.48 | WIU_RS12690 or (WP_000808355.1 or WIU_RS09240) | -
uridine kinase (dATP:Uridine) | dATP + Uridine -> dADP + H+ + UMP | cytosol | 2.7.1.48 | WIU_RS12690 or (WP_000808355.1 or WIU_RS09240) | -
uridine kinase (dGTP:Uridine) | dGTP + Uridine -> dGDP + H+ + UMP | cytosol | 2.7.1.48 | WIU_RS12690 or (WIU_RS09240 or WP_000808355.1) | -
uridine kinase (dTTP:Uridine) | dTTP + Uridine -> dTDP + H+ + UMP | cytosol | 2.7.1.48 | WIU_RS12690 or (WP_000808355.1 or WIU_RS09240) | -
yUMP synthetase | alpha-D-Ribose 5-phosphate + uracil <-> H2O + Pseudouridine 5-phosphate | cytosol | 4.2.1.70 | (WIU_RS07225 and WIU_RS11470) or ((WIU_RS17595 or WP_000846343.1) and WIU_RS22495 and WIU_RS12120 and WIU_RS16510 and (WP_000079112.1 or WIU_RS10140) and WIU_RS17355) | -

Subsystem: Pyrimidine synthesis